Streptomycin biosynthesis - Agrobacterium tumefaciens Ach5
KEGG pathway atf00521
Organism: Agrobacterium tumefaciens Ach5 (Prokaryotes > Bacteria > Alphaproteobacteria > Agrobacterium)
The steps and any description are KEGG's general ones. This genome's genes are matched to them by orthology.
Class: Metabolism > Biosynthesis of other secondary metabolites

dTDP-L-Rha biosynthesis, Glc-1P => dTDP-L-Rha (module M00793, complete in this genome)
Step 1: D-Glucose 1-phosphate => dTDP-glucose. dTTP + D-Glucose 1-phosphate <=> Diphosphate + dTDP-glucose (R02328, EC 2.7.7.24). Catalysed by glucose-1-phosphate thymidylyltransferase: rfbA (Ach5_43110).
Step 2: dTDP-glucose => dTDP-4-oxo-6-deoxy-D-glucose. dTDP-glucose <=> dTDP-4-oxo-6-deoxy-D-glucose + H2O (R06513, EC 4.2.1.46). Catalysed by dTDP-glucose 4,6-dehydratase: rffB (Ach5_43130).
Step 3: dTDP-4-oxo-6-deoxy-D-glucose <=> dTDP-4-dehydro-beta-L-rhamnose (R06514, EC 5.1.3.13). Catalysed by dTDP-4-dehydrorhamnose 3,5-epimerase: rfbC (Ach5_43140), Ach5_28390.
Step 4: dTDP-4-dehydro-beta-L-rhamnose => dTDP-L-rhamnose. dTDP-L-rhamnose + NADP+ <=> dTDP-4-dehydro-beta-L-rhamnose + NADPH + H+ (R02777, EC 1.1.1.133). Catalysed by dTDP-4-dehydrorhamnose reductase: rfbD (Ach5_43120).

Further reactions
D-Glucose 1-phosphate <=> D-Glucose 6-phosphate (R08639, EC 5.4.2.2). Catalysed by phosphoglucomutase: exoC (Ach5_38540).
1D-myo-Inositol 3-phosphate => myo-Inositol. 1D-myo-Inositol 3-phosphate + H2O <=> myo-Inositol + Orthophosphate (R01187, EC 3.1.3.25). Catalysed by myo-inositol-1(or 4)-monophosphatase: suhB (Ach5_40650), Ach5_40750, suhB (Ach5_35400), Ach5_42670, Ach5_06160.
myo-Inositol => 2,4,6/3,5-Pentahydroxycyclohexanone. myo-Inositol + NAD+ <=> 2,4,6/3,5-Pentahydroxycyclohexanone + NADH + H+ (R01183, EC 1.1.1.18). Catalysed by myo-inositol 2-dehydrogenase / D-chiro-inositol 1-dehydrogenase: iolG (Ach5_50230), iolG (Ach5_42500), idhA (Ach5_37920).
D-Glucose => D-Glucose 6-phosphate. ATP + D-Glucose <=> ADP + D-Glucose 6-phosphate (R00299, EC 2.7.1.2). Catalysed by glucokinase: glk (Ach5_01690).

Modules complete in this genome
dTDP-L-Rha biosynthesis, Glc-1P => dTDP-L-Rha (M00793)
